ecModel_batch (SysBioChalmers/EnzymeConstrained_humanModels): Fatty acid activation (endoplasmic reticular) (part 4 of 4)
Organism: Homo sapiens
656 reactions and 6 genes.

- 0.0095785 prot_P33121 [extracellular] + pmet_HMR_2987 [endoplasmic reticulum] → (6Z,9Z,12Z,15Z,18Z,21Z)-tetracosahexaenoyl-CoA [endoplasmic reticulum] + AMP [endoplasmic reticulum] + PPi [endoplasmic reticulum]. (No4), encoded by ACSL1.
- 0.0095785 prot_Q9ULC5 [extracellular] + pmet_HMR_2987 [endoplasmic reticulum] → (6Z,9Z,12Z,15Z,18Z,21Z)-tetracosahexaenoyl-CoA [endoplasmic reticulum] + AMP [endoplasmic reticulum] + PPi [endoplasmic reticulum]. (No5), encoded by ACSL5.
- (4Z,7Z,10Z,13Z,16Z,19Z)-docosahexaenoyl-CoA + AMP + PPi → pmet_HMR_2988 in the endoplasmic reticulum. (arm), encoded by ACSL4 or ACSL3 or SLC27A2 or ACSL1 or ACSL5.
- 0.00023148 prot_O60488 [extracellular] + pmet_HMR_2988 [endoplasmic reticulum] → ATP [endoplasmic reticulum] + CoA [endoplasmic reticulum] + DHA [endoplasmic reticulum]. (No1), encoded by ACSL4.
- ATP + CoA + DHA → pmet_HMR_2988_REV in the endoplasmic reticulum. (reversible) (arm), encoded by ACSL4 or ACSL3 or SLC27A2 or ACSL1 or ACSL5.
- 0.0095785 prot_O60488 [extracellular] + pmet_HMR_2988_REV [endoplasmic reticulum] → (4Z,7Z,10Z,13Z,16Z,19Z)-docosahexaenoyl-CoA [endoplasmic reticulum] + AMP [endoplasmic reticulum] + PPi [endoplasmic reticulum]. (reversible) (No1), encoded by ACSL4.
- 0.0095785 prot_O95573 [extracellular] + pmet_HMR_2988_REV [endoplasmic reticulum] → (4Z,7Z,10Z,13Z,16Z,19Z)-docosahexaenoyl-CoA [endoplasmic reticulum] + AMP [endoplasmic reticulum] + PPi [endoplasmic reticulum]. (reversible) (No2), encoded by ACSL3.
- 0.0095785 prot_O14975 [extracellular] + pmet_HMR_2988_REV [endoplasmic reticulum] → (4Z,7Z,10Z,13Z,16Z,19Z)-docosahexaenoyl-CoA [endoplasmic reticulum] + AMP [endoplasmic reticulum] + PPi [endoplasmic reticulum]. (reversible) (No3), encoded by SLC27A2.
- 0.0095785 prot_P33121 [extracellular] + pmet_HMR_2988_REV [endoplasmic reticulum] → (4Z,7Z,10Z,13Z,16Z,19Z)-docosahexaenoyl-CoA [endoplasmic reticulum] + AMP [endoplasmic reticulum] + PPi [endoplasmic reticulum]. (reversible) (No4), encoded by ACSL1.
- 0.0095785 prot_Q9ULC5 [extracellular] + pmet_HMR_2988_REV [endoplasmic reticulum] → (4Z,7Z,10Z,13Z,16Z,19Z)-docosahexaenoyl-CoA [endoplasmic reticulum] + AMP [endoplasmic reticulum] + PPi [endoplasmic reticulum]. (reversible) (No5), encoded by ACSL5.
- 0.00023148 prot_O95573 [extracellular] + pmet_HMR_2988 [endoplasmic reticulum] → ATP [endoplasmic reticulum] + CoA [endoplasmic reticulum] + DHA [endoplasmic reticulum]. (No2), encoded by ACSL3.
- 0.00023148 prot_O14975 [extracellular] + pmet_HMR_2988 [endoplasmic reticulum] → ATP [endoplasmic reticulum] + CoA [endoplasmic reticulum] + DHA [endoplasmic reticulum]. (No3), encoded by SLC27A2.
- 0.00023148 prot_P33121 [extracellular] + pmet_HMR_2988 [endoplasmic reticulum] → ATP [endoplasmic reticulum] + CoA [endoplasmic reticulum] + DHA [endoplasmic reticulum]. (No4), encoded by ACSL1.
- 0.00023148 prot_Q9ULC5 [extracellular] + pmet_HMR_2988 [endoplasmic reticulum] → ATP [endoplasmic reticulum] + CoA [endoplasmic reticulum] + DHA [endoplasmic reticulum]. (No5), encoded by ACSL5.
- (11Z,14Z,17Z)-eicosatrienoic acid + ATP + CoA → pmet_HMR_2989 in the endoplasmic reticulum. (arm), encoded by ACSL4 or ACSL3 or SLC27A2 or ACSL1 or ACSL5.
- 0.0095785 prot_O60488 [extracellular] + pmet_HMR_2989 [endoplasmic reticulum] → (11Z,14Z,17Z)-eicosatrienoyl-CoA [endoplasmic reticulum] + AMP [endoplasmic reticulum] + PPi [endoplasmic reticulum]. (No1), encoded by ACSL4.
- (11Z,14Z,17Z)-eicosatrienoyl-CoA + AMP + PPi → pmet_HMR_2989_REV in the endoplasmic reticulum. (reversible) (arm), encoded by ACSL4 or ACSL3 or SLC27A2 or ACSL1 or ACSL5.
- 0.00023148 prot_O60488 [extracellular] + pmet_HMR_2989_REV [endoplasmic reticulum] → (11Z,14Z,17Z)-eicosatrienoic acid [endoplasmic reticulum] + ATP [endoplasmic reticulum] + CoA [endoplasmic reticulum]. (reversible) (No1), encoded by ACSL4.
- 0.00023148 prot_O95573 [extracellular] + pmet_HMR_2989_REV [endoplasmic reticulum] → (11Z,14Z,17Z)-eicosatrienoic acid [endoplasmic reticulum] + ATP [endoplasmic reticulum] + CoA [endoplasmic reticulum]. (reversible) (No2), encoded by ACSL3.
- 0.00023148 prot_O14975 [extracellular] + pmet_HMR_2989_REV [endoplasmic reticulum] → (11Z,14Z,17Z)-eicosatrienoic acid [endoplasmic reticulum] + ATP [endoplasmic reticulum] + CoA [endoplasmic reticulum]. (reversible) (No3), encoded by SLC27A2.
- 0.00023148 prot_P33121 [extracellular] + pmet_HMR_2989_REV [endoplasmic reticulum] → (11Z,14Z,17Z)-eicosatrienoic acid [endoplasmic reticulum] + ATP [endoplasmic reticulum] + CoA [endoplasmic reticulum]. (reversible) (No4), encoded by ACSL1.
- 0.00023148 prot_Q9ULC5 [extracellular] + pmet_HMR_2989_REV [endoplasmic reticulum] → (11Z,14Z,17Z)-eicosatrienoic acid [endoplasmic reticulum] + ATP [endoplasmic reticulum] + CoA [endoplasmic reticulum]. (reversible) (No5), encoded by ACSL5.
- 0.0095785 prot_O95573 [extracellular] + pmet_HMR_2989 [endoplasmic reticulum] → (11Z,14Z,17Z)-eicosatrienoyl-CoA [endoplasmic reticulum] + AMP [endoplasmic reticulum] + PPi [endoplasmic reticulum]. (No2), encoded by ACSL3.
- 0.0095785 prot_O14975 [extracellular] + pmet_HMR_2989 [endoplasmic reticulum] → (11Z,14Z,17Z)-eicosatrienoyl-CoA [endoplasmic reticulum] + AMP [endoplasmic reticulum] + PPi [endoplasmic reticulum]. (No3), encoded by SLC27A2.
- 0.0095785 prot_P33121 [extracellular] + pmet_HMR_2989 [endoplasmic reticulum] → (11Z,14Z,17Z)-eicosatrienoyl-CoA [endoplasmic reticulum] + AMP [endoplasmic reticulum] + PPi [endoplasmic reticulum]. (No4), encoded by ACSL1.
- 0.0095785 prot_Q9ULC5 [extracellular] + pmet_HMR_2989 [endoplasmic reticulum] → (11Z,14Z,17Z)-eicosatrienoyl-CoA [endoplasmic reticulum] + AMP [endoplasmic reticulum] + PPi [endoplasmic reticulum]. (No5), encoded by ACSL5.
- 13,16,19-docosatrienoic acid + ATP + CoA → pmet_HMR_2990 in the endoplasmic reticulum. (arm), encoded by ACSL4 or ACSL3 or SLC27A2 or ACSL1 or ACSL5.
- 0.0095785 prot_O60488 [extracellular] + pmet_HMR_2990 [endoplasmic reticulum] → 13,16,19-docosatrienoyl-CoA [endoplasmic reticulum] + AMP [endoplasmic reticulum] + PPi [endoplasmic reticulum]. (No1), encoded by ACSL4.
- 13,16,19-docosatrienoyl-CoA + AMP + PPi → pmet_HMR_2990_REV in the endoplasmic reticulum. (reversible) (arm), encoded by ACSL4 or ACSL3 or SLC27A2 or ACSL1 or ACSL5.
- 0.00023148 prot_O60488 [extracellular] + pmet_HMR_2990_REV [endoplasmic reticulum] → 13,16,19-docosatrienoic acid [endoplasmic reticulum] + ATP [endoplasmic reticulum] + CoA [endoplasmic reticulum]. (reversible) (No1), encoded by ACSL4.
- 0.00023148 prot_O95573 [extracellular] + pmet_HMR_2990_REV [endoplasmic reticulum] → 13,16,19-docosatrienoic acid [endoplasmic reticulum] + ATP [endoplasmic reticulum] + CoA [endoplasmic reticulum]. (reversible) (No2), encoded by ACSL3.
- 0.00023148 prot_O14975 [extracellular] + pmet_HMR_2990_REV [endoplasmic reticulum] → 13,16,19-docosatrienoic acid [endoplasmic reticulum] + ATP [endoplasmic reticulum] + CoA [endoplasmic reticulum]. (reversible) (No3), encoded by SLC27A2.
- 0.00023148 prot_P33121 [extracellular] + pmet_HMR_2990_REV [endoplasmic reticulum] → 13,16,19-docosatrienoic acid [endoplasmic reticulum] + ATP [endoplasmic reticulum] + CoA [endoplasmic reticulum]. (reversible) (No4), encoded by ACSL1.
- 0.00023148 prot_Q9ULC5 [extracellular] + pmet_HMR_2990_REV [endoplasmic reticulum] → 13,16,19-docosatrienoic acid [endoplasmic reticulum] + ATP [endoplasmic reticulum] + CoA [endoplasmic reticulum]. (reversible) (No5), encoded by ACSL5.
- 0.0095785 prot_O95573 [extracellular] + pmet_HMR_2990 [endoplasmic reticulum] → 13,16,19-docosatrienoyl-CoA [endoplasmic reticulum] + AMP [endoplasmic reticulum] + PPi [endoplasmic reticulum]. (No2), encoded by ACSL3.
- 0.0095785 prot_O14975 [extracellular] + pmet_HMR_2990 [endoplasmic reticulum] → 13,16,19-docosatrienoyl-CoA [endoplasmic reticulum] + AMP [endoplasmic reticulum] + PPi [endoplasmic reticulum]. (No3), encoded by SLC27A2.
- 0.0095785 prot_P33121 [extracellular] + pmet_HMR_2990 [endoplasmic reticulum] → 13,16,19-docosatrienoyl-CoA [endoplasmic reticulum] + AMP [endoplasmic reticulum] + PPi [endoplasmic reticulum]. (No4), encoded by ACSL1.
- 0.0095785 prot_Q9ULC5 [extracellular] + pmet_HMR_2990 [endoplasmic reticulum] → 13,16,19-docosatrienoyl-CoA [endoplasmic reticulum] + AMP [endoplasmic reticulum] + PPi [endoplasmic reticulum]. (No5), encoded by ACSL5.
- AMP + linoleoyl-CoA + PPi → pmet_HMR_2991 in the endoplasmic reticulum. (arm), encoded by ACSL4 or ACSL3 or SLC27A2 or ACSL1 or ACSL5.
- 0.00023148 prot_O60488 [extracellular] + pmet_HMR_2991 [endoplasmic reticulum] → ATP [endoplasmic reticulum] + CoA [endoplasmic reticulum] + linoleate [endoplasmic reticulum]. (No1), encoded by ACSL4.
- ATP + CoA + linoleate → pmet_HMR_2991_REV in the endoplasmic reticulum. (reversible) (arm), encoded by ACSL4 or ACSL3 or SLC27A2 or ACSL1 or ACSL5.
- 0.0095785 prot_O60488 [extracellular] + pmet_HMR_2991_REV [endoplasmic reticulum] → AMP [endoplasmic reticulum] + linoleoyl-CoA [endoplasmic reticulum] + PPi [endoplasmic reticulum]. (reversible) (No1), encoded by ACSL4.
- 0.0095785 prot_O95573 [extracellular] + pmet_HMR_2991_REV [endoplasmic reticulum] → AMP [endoplasmic reticulum] + linoleoyl-CoA [endoplasmic reticulum] + PPi [endoplasmic reticulum]. (reversible) (No2), encoded by ACSL3.
- 0.0095785 prot_O14975 [extracellular] + pmet_HMR_2991_REV [endoplasmic reticulum] → AMP [endoplasmic reticulum] + linoleoyl-CoA [endoplasmic reticulum] + PPi [endoplasmic reticulum]. (reversible) (No3), encoded by SLC27A2.
- 0.0095785 prot_P33121 [extracellular] + pmet_HMR_2991_REV [endoplasmic reticulum] → AMP [endoplasmic reticulum] + linoleoyl-CoA [endoplasmic reticulum] + PPi [endoplasmic reticulum]. (reversible) (No4), encoded by ACSL1.
- 0.0095785 prot_Q9ULC5 [extracellular] + pmet_HMR_2991_REV [endoplasmic reticulum] → AMP [endoplasmic reticulum] + linoleoyl-CoA [endoplasmic reticulum] + PPi [endoplasmic reticulum]. (reversible) (No5), encoded by ACSL5.
- 0.00023148 prot_O95573 [extracellular] + pmet_HMR_2991 [endoplasmic reticulum] → ATP [endoplasmic reticulum] + CoA [endoplasmic reticulum] + linoleate [endoplasmic reticulum]. (No2), encoded by ACSL3.
- 0.00023148 prot_O14975 [extracellular] + pmet_HMR_2991 [endoplasmic reticulum] → ATP [endoplasmic reticulum] + CoA [endoplasmic reticulum] + linoleate [endoplasmic reticulum]. (No3), encoded by SLC27A2.
- 0.00023148 prot_P33121 [extracellular] + pmet_HMR_2991 [endoplasmic reticulum] → ATP [endoplasmic reticulum] + CoA [endoplasmic reticulum] + linoleate [endoplasmic reticulum]. (No4), encoded by ACSL1.
- 0.00023148 prot_Q9ULC5 [extracellular] + pmet_HMR_2991 [endoplasmic reticulum] → ATP [endoplasmic reticulum] + CoA [endoplasmic reticulum] + linoleate [endoplasmic reticulum]. (No5), encoded by ACSL5.
- AMP + gamma-linolenoyl-CoA + PPi → pmet_HMR_2992 in the endoplasmic reticulum. (arm), encoded by ACSL4 or ACSL3 or SLC27A2 or ACSL1 or ACSL5.
- 0.00023148 prot_O60488 [extracellular] + pmet_HMR_2992 [endoplasmic reticulum] → ATP [endoplasmic reticulum] + CoA [endoplasmic reticulum] + gamma-linolenate [endoplasmic reticulum]. (No1), encoded by ACSL4.
- ATP + CoA + gamma-linolenate → pmet_HMR_2992_REV in the endoplasmic reticulum. (reversible) (arm), encoded by ACSL4 or ACSL3 or SLC27A2 or ACSL1 or ACSL5.
- 0.0095785 prot_O60488 [extracellular] + pmet_HMR_2992_REV [endoplasmic reticulum] → AMP [endoplasmic reticulum] + gamma-linolenoyl-CoA [endoplasmic reticulum] + PPi [endoplasmic reticulum]. (reversible) (No1), encoded by ACSL4.
- 0.0095785 prot_O95573 [extracellular] + pmet_HMR_2992_REV [endoplasmic reticulum] → AMP [endoplasmic reticulum] + gamma-linolenoyl-CoA [endoplasmic reticulum] + PPi [endoplasmic reticulum]. (reversible) (No2), encoded by ACSL3.
- 0.0095785 prot_O14975 [extracellular] + pmet_HMR_2992_REV [endoplasmic reticulum] → AMP [endoplasmic reticulum] + gamma-linolenoyl-CoA [endoplasmic reticulum] + PPi [endoplasmic reticulum]. (reversible) (No3), encoded by SLC27A2.
- 0.0095785 prot_P33121 [extracellular] + pmet_HMR_2992_REV [endoplasmic reticulum] → AMP [endoplasmic reticulum] + gamma-linolenoyl-CoA [endoplasmic reticulum] + PPi [endoplasmic reticulum]. (reversible) (No4), encoded by ACSL1.
- 0.0095785 prot_Q9ULC5 [extracellular] + pmet_HMR_2992_REV [endoplasmic reticulum] → AMP [endoplasmic reticulum] + gamma-linolenoyl-CoA [endoplasmic reticulum] + PPi [endoplasmic reticulum]. (reversible) (No5), encoded by ACSL5.
- 0.00023148 prot_O95573 [extracellular] + pmet_HMR_2992 [endoplasmic reticulum] → ATP [endoplasmic reticulum] + CoA [endoplasmic reticulum] + gamma-linolenate [endoplasmic reticulum]. (No2), encoded by ACSL3.
- 0.00023148 prot_O14975 [extracellular] + pmet_HMR_2992 [endoplasmic reticulum] → ATP [endoplasmic reticulum] + CoA [endoplasmic reticulum] + gamma-linolenate [endoplasmic reticulum]. (No3), encoded by SLC27A2.
- 0.00023148 prot_P33121 [extracellular] + pmet_HMR_2992 [endoplasmic reticulum] → ATP [endoplasmic reticulum] + CoA [endoplasmic reticulum] + gamma-linolenate [endoplasmic reticulum]. (No4), encoded by ACSL1.
- 0.00023148 prot_Q9ULC5 [extracellular] + pmet_HMR_2992 [endoplasmic reticulum] → ATP [endoplasmic reticulum] + CoA [endoplasmic reticulum] + gamma-linolenate [endoplasmic reticulum]. (No5), encoded by ACSL5.
- AMP + dihomo-gamma-linolenoyl-CoA + PPi → pmet_HMR_2994 in the endoplasmic reticulum. (arm), encoded by ACSL4 or ACSL3 or SLC27A2 or ACSL1 or ACSL5.
- 0.00023148 prot_O60488 [extracellular] + pmet_HMR_2994 [endoplasmic reticulum] → ATP [endoplasmic reticulum] + CoA [endoplasmic reticulum] + dihomo-gamma-linolenate [endoplasmic reticulum]. (No1), encoded by ACSL4.
- ATP + CoA + dihomo-gamma-linolenate → pmet_HMR_2994_REV in the endoplasmic reticulum. (reversible) (arm), encoded by ACSL4 or ACSL3 or SLC27A2 or ACSL1 or ACSL5.
- 0.0095785 prot_O60488 [extracellular] + pmet_HMR_2994_REV [endoplasmic reticulum] → AMP [endoplasmic reticulum] + dihomo-gamma-linolenoyl-CoA [endoplasmic reticulum] + PPi [endoplasmic reticulum]. (reversible) (No1), encoded by ACSL4.
- 0.0095785 prot_O95573 [extracellular] + pmet_HMR_2994_REV [endoplasmic reticulum] → AMP [endoplasmic reticulum] + dihomo-gamma-linolenoyl-CoA [endoplasmic reticulum] + PPi [endoplasmic reticulum]. (reversible) (No2), encoded by ACSL3.
- 0.0095785 prot_O14975 [extracellular] + pmet_HMR_2994_REV [endoplasmic reticulum] → AMP [endoplasmic reticulum] + dihomo-gamma-linolenoyl-CoA [endoplasmic reticulum] + PPi [endoplasmic reticulum]. (reversible) (No3), encoded by SLC27A2.
- 0.0095785 prot_P33121 [extracellular] + pmet_HMR_2994_REV [endoplasmic reticulum] → AMP [endoplasmic reticulum] + dihomo-gamma-linolenoyl-CoA [endoplasmic reticulum] + PPi [endoplasmic reticulum]. (reversible) (No4), encoded by ACSL1.
- 0.0095785 prot_Q9ULC5 [extracellular] + pmet_HMR_2994_REV [endoplasmic reticulum] → AMP [endoplasmic reticulum] + dihomo-gamma-linolenoyl-CoA [endoplasmic reticulum] + PPi [endoplasmic reticulum]. (reversible) (No5), encoded by ACSL5.
- 0.00023148 prot_O95573 [extracellular] + pmet_HMR_2994 [endoplasmic reticulum] → ATP [endoplasmic reticulum] + CoA [endoplasmic reticulum] + dihomo-gamma-linolenate [endoplasmic reticulum]. (No2), encoded by ACSL3.
- 0.00023148 prot_O14975 [extracellular] + pmet_HMR_2994 [endoplasmic reticulum] → ATP [endoplasmic reticulum] + CoA [endoplasmic reticulum] + dihomo-gamma-linolenate [endoplasmic reticulum]. (No3), encoded by SLC27A2.
- 0.00023148 prot_P33121 [extracellular] + pmet_HMR_2994 [endoplasmic reticulum] → ATP [endoplasmic reticulum] + CoA [endoplasmic reticulum] + dihomo-gamma-linolenate [endoplasmic reticulum]. (No4), encoded by ACSL1.
- 0.00023148 prot_Q9ULC5 [extracellular] + pmet_HMR_2994 [endoplasmic reticulum] → ATP [endoplasmic reticulum] + CoA [endoplasmic reticulum] + dihomo-gamma-linolenate [endoplasmic reticulum]. (No5), encoded by ACSL5.
- AMP + arachidonyl-CoA + PPi → pmet_HMR_2996 in the endoplasmic reticulum. (arm), encoded by ACSL4 or ACSL3 or SLC27A2 or ACSL1 or ACSL5.
- 0.00023148 prot_O60488 [extracellular] + pmet_HMR_2996 [endoplasmic reticulum] → arachidonate [endoplasmic reticulum] + ATP [endoplasmic reticulum] + CoA [endoplasmic reticulum]. (No1), encoded by ACSL4.
- arachidonate + ATP + CoA → pmet_HMR_2996_REV in the endoplasmic reticulum. (reversible) (arm), encoded by ACSL4 or ACSL3 or SLC27A2 or ACSL1 or ACSL5.
- 0.0095785 prot_O60488 [extracellular] + pmet_HMR_2996_REV [endoplasmic reticulum] → AMP [endoplasmic reticulum] + arachidonyl-CoA [endoplasmic reticulum] + PPi [endoplasmic reticulum]. (reversible) (No1), encoded by ACSL4.
- 0.0095785 prot_O95573 [extracellular] + pmet_HMR_2996_REV [endoplasmic reticulum] → AMP [endoplasmic reticulum] + arachidonyl-CoA [endoplasmic reticulum] + PPi [endoplasmic reticulum]. (reversible) (No2), encoded by ACSL3.
- 0.0095785 prot_O14975 [extracellular] + pmet_HMR_2996_REV [endoplasmic reticulum] → AMP [endoplasmic reticulum] + arachidonyl-CoA [endoplasmic reticulum] + PPi [endoplasmic reticulum]. (reversible) (No3), encoded by SLC27A2.
- 0.0095785 prot_P33121 [extracellular] + pmet_HMR_2996_REV [endoplasmic reticulum] → AMP [endoplasmic reticulum] + arachidonyl-CoA [endoplasmic reticulum] + PPi [endoplasmic reticulum]. (reversible) (No4), encoded by ACSL1.
- 0.0095785 prot_Q9ULC5 [extracellular] + pmet_HMR_2996_REV [endoplasmic reticulum] → AMP [endoplasmic reticulum] + arachidonyl-CoA [endoplasmic reticulum] + PPi [endoplasmic reticulum]. (reversible) (No5), encoded by ACSL5.
- 0.00023148 prot_O95573 [extracellular] + pmet_HMR_2996 [endoplasmic reticulum] → arachidonate [endoplasmic reticulum] + ATP [endoplasmic reticulum] + CoA [endoplasmic reticulum]. (No2), encoded by ACSL3.
- 0.00023148 prot_O14975 [extracellular] + pmet_HMR_2996 [endoplasmic reticulum] → arachidonate [endoplasmic reticulum] + ATP [endoplasmic reticulum] + CoA [endoplasmic reticulum]. (No3), encoded by SLC27A2.
- 0.00023148 prot_P33121 [extracellular] + pmet_HMR_2996 [endoplasmic reticulum] → arachidonate [endoplasmic reticulum] + ATP [endoplasmic reticulum] + CoA [endoplasmic reticulum]. (No4), encoded by ACSL1.
- 0.00023148 prot_Q9ULC5 [extracellular] + pmet_HMR_2996 [endoplasmic reticulum] → arachidonate [endoplasmic reticulum] + ATP [endoplasmic reticulum] + CoA [endoplasmic reticulum]. (No5), encoded by ACSL5.
- (7Z,10Z,13Z,16Z)-docosatetraenoyl-CoA + AMP + PPi → pmet_HMR_2998 in the endoplasmic reticulum. (arm), encoded by ACSL4 or ACSL3 or SLC27A2 or ACSL1 or ACSL5.
- 0.00023148 prot_O60488 [extracellular] + pmet_HMR_2998 [endoplasmic reticulum] → adrenic acid [endoplasmic reticulum] + ATP [endoplasmic reticulum] + CoA [endoplasmic reticulum]. (No1), encoded by ACSL4.
- adrenic acid + ATP + CoA → pmet_HMR_2998_REV in the endoplasmic reticulum. (reversible) (arm), encoded by ACSL4 or ACSL3 or SLC27A2 or ACSL1 or ACSL5.
- 0.0095785 prot_O60488 [extracellular] + pmet_HMR_2998_REV [endoplasmic reticulum] → (7Z,10Z,13Z,16Z)-docosatetraenoyl-CoA [endoplasmic reticulum] + AMP [endoplasmic reticulum] + PPi [endoplasmic reticulum]. (reversible) (No1), encoded by ACSL4.
- 0.0095785 prot_O95573 [extracellular] + pmet_HMR_2998_REV [endoplasmic reticulum] → (7Z,10Z,13Z,16Z)-docosatetraenoyl-CoA [endoplasmic reticulum] + AMP [endoplasmic reticulum] + PPi [endoplasmic reticulum]. (reversible) (No2), encoded by ACSL3.
- 0.0095785 prot_O14975 [extracellular] + pmet_HMR_2998_REV [endoplasmic reticulum] → (7Z,10Z,13Z,16Z)-docosatetraenoyl-CoA [endoplasmic reticulum] + AMP [endoplasmic reticulum] + PPi [endoplasmic reticulum]. (reversible) (No3), encoded by SLC27A2.
- 0.0095785 prot_P33121 [extracellular] + pmet_HMR_2998_REV [endoplasmic reticulum] → (7Z,10Z,13Z,16Z)-docosatetraenoyl-CoA [endoplasmic reticulum] + AMP [endoplasmic reticulum] + PPi [endoplasmic reticulum]. (reversible) (No4), encoded by ACSL1.
- 0.0095785 prot_Q9ULC5 [extracellular] + pmet_HMR_2998_REV [endoplasmic reticulum] → (7Z,10Z,13Z,16Z)-docosatetraenoyl-CoA [endoplasmic reticulum] + AMP [endoplasmic reticulum] + PPi [endoplasmic reticulum]. (reversible) (No5), encoded by ACSL5.
- 0.00023148 prot_O95573 [extracellular] + pmet_HMR_2998 [endoplasmic reticulum] → adrenic acid [endoplasmic reticulum] + ATP [endoplasmic reticulum] + CoA [endoplasmic reticulum]. (No2), encoded by ACSL3.
- 0.00023148 prot_O14975 [extracellular] + pmet_HMR_2998 [endoplasmic reticulum] → adrenic acid [endoplasmic reticulum] + ATP [endoplasmic reticulum] + CoA [endoplasmic reticulum]. (No3), encoded by SLC27A2.
- 0.00023148 prot_P33121 [extracellular] + pmet_HMR_2998 [endoplasmic reticulum] → adrenic acid [endoplasmic reticulum] + ATP [endoplasmic reticulum] + CoA [endoplasmic reticulum]. (No4), encoded by ACSL1.
- 0.00023148 prot_Q9ULC5 [extracellular] + pmet_HMR_2998 [endoplasmic reticulum] → adrenic acid [endoplasmic reticulum] + ATP [endoplasmic reticulum] + CoA [endoplasmic reticulum]. (No5), encoded by ACSL5.
- (9Z,12Z,15Z,18Z)-TTA + ATP + CoA → pmet_HMR_2999 in the endoplasmic reticulum. (arm), encoded by ACSL4 or ACSL3 or SLC27A2 or ACSL1 or ACSL5.
- 0.0095785 prot_O60488 [extracellular] + pmet_HMR_2999 [endoplasmic reticulum] → (9Z,12Z,15Z,18Z)-tetracosatetraenoyl-CoA [endoplasmic reticulum] + AMP [endoplasmic reticulum] + PPi [endoplasmic reticulum]. (No1), encoded by ACSL4.
- (9Z,12Z,15Z,18Z)-tetracosatetraenoyl-CoA + AMP + PPi → pmet_HMR_2999_REV in the endoplasmic reticulum. (reversible) (arm), encoded by ACSL4 or ACSL3 or SLC27A2 or ACSL1 or ACSL5.
- 0.00023148 prot_O60488 [extracellular] + pmet_HMR_2999_REV [endoplasmic reticulum] → (9Z,12Z,15Z,18Z)-TTA [endoplasmic reticulum] + ATP [endoplasmic reticulum] + CoA [endoplasmic reticulum]. (reversible) (No1), encoded by ACSL4.
- 0.00023148 prot_O95573 [extracellular] + pmet_HMR_2999_REV [endoplasmic reticulum] → (9Z,12Z,15Z,18Z)-TTA [endoplasmic reticulum] + ATP [endoplasmic reticulum] + CoA [endoplasmic reticulum]. (reversible) (No2), encoded by ACSL3.
- 0.00023148 prot_O14975 [extracellular] + pmet_HMR_2999_REV [endoplasmic reticulum] → (9Z,12Z,15Z,18Z)-TTA [endoplasmic reticulum] + ATP [endoplasmic reticulum] + CoA [endoplasmic reticulum]. (reversible) (No3), encoded by SLC27A2.
- 0.00023148 prot_P33121 [extracellular] + pmet_HMR_2999_REV [endoplasmic reticulum] → (9Z,12Z,15Z,18Z)-TTA [endoplasmic reticulum] + ATP [endoplasmic reticulum] + CoA [endoplasmic reticulum]. (reversible) (No4), encoded by ACSL1.
- 0.00023148 prot_Q9ULC5 [extracellular] + pmet_HMR_2999_REV [endoplasmic reticulum] → (9Z,12Z,15Z,18Z)-TTA [endoplasmic reticulum] + ATP [endoplasmic reticulum] + CoA [endoplasmic reticulum]. (reversible) (No5), encoded by ACSL5.
- 0.0095785 prot_O95573 [extracellular] + pmet_HMR_2999 [endoplasmic reticulum] → (9Z,12Z,15Z,18Z)-tetracosatetraenoyl-CoA [endoplasmic reticulum] + AMP [endoplasmic reticulum] + PPi [endoplasmic reticulum]. (No2), encoded by ACSL3.
- 0.0095785 prot_O14975 [extracellular] + pmet_HMR_2999 [endoplasmic reticulum] → (9Z,12Z,15Z,18Z)-tetracosatetraenoyl-CoA [endoplasmic reticulum] + AMP [endoplasmic reticulum] + PPi [endoplasmic reticulum]. (No3), encoded by SLC27A2.
- 0.0095785 prot_P33121 [extracellular] + pmet_HMR_2999 [endoplasmic reticulum] → (9Z,12Z,15Z,18Z)-tetracosatetraenoyl-CoA [endoplasmic reticulum] + AMP [endoplasmic reticulum] + PPi [endoplasmic reticulum]. (No4), encoded by ACSL1.
- 0.0095785 prot_Q9ULC5 [extracellular] + pmet_HMR_2999 [endoplasmic reticulum] → (9Z,12Z,15Z,18Z)-tetracosatetraenoyl-CoA [endoplasmic reticulum] + AMP [endoplasmic reticulum] + PPi [endoplasmic reticulum]. (No5), encoded by ACSL5.
- (6Z,9Z,12Z,15Z,18Z)-TPA + ATP + CoA → pmet_HMR_3000 in the endoplasmic reticulum. (arm), encoded by ACSL4 or ACSL3 or SLC27A2 or ACSL1 or ACSL5.
- 0.0095785 prot_O60488 [extracellular] + pmet_HMR_3000 [endoplasmic reticulum] → (6Z,9Z,12Z,15Z,18Z)-tetracosapentaenoyl-CoA [endoplasmic reticulum] + AMP [endoplasmic reticulum] + PPi [endoplasmic reticulum]. (No1), encoded by ACSL4.
- (6Z,9Z,12Z,15Z,18Z)-tetracosapentaenoyl-CoA + AMP + PPi → pmet_HMR_3000_REV in the endoplasmic reticulum. (reversible) (arm), encoded by ACSL4 or ACSL3 or SLC27A2 or ACSL1 or ACSL5.
- 0.00023148 prot_O60488 [extracellular] + pmet_HMR_3000_REV [endoplasmic reticulum] → (6Z,9Z,12Z,15Z,18Z)-TPA [endoplasmic reticulum] + ATP [endoplasmic reticulum] + CoA [endoplasmic reticulum]. (reversible) (No1), encoded by ACSL4.
- 0.00023148 prot_O95573 [extracellular] + pmet_HMR_3000_REV [endoplasmic reticulum] → (6Z,9Z,12Z,15Z,18Z)-TPA [endoplasmic reticulum] + ATP [endoplasmic reticulum] + CoA [endoplasmic reticulum]. (reversible) (No2), encoded by ACSL3.
- 0.00023148 prot_O14975 [extracellular] + pmet_HMR_3000_REV [endoplasmic reticulum] → (6Z,9Z,12Z,15Z,18Z)-TPA [endoplasmic reticulum] + ATP [endoplasmic reticulum] + CoA [endoplasmic reticulum]. (reversible) (No3), encoded by SLC27A2.
- 0.00023148 prot_P33121 [extracellular] + pmet_HMR_3000_REV [endoplasmic reticulum] → (6Z,9Z,12Z,15Z,18Z)-TPA [endoplasmic reticulum] + ATP [endoplasmic reticulum] + CoA [endoplasmic reticulum]. (reversible) (No4), encoded by ACSL1.
- 0.00023148 prot_Q9ULC5 [extracellular] + pmet_HMR_3000_REV [endoplasmic reticulum] → (6Z,9Z,12Z,15Z,18Z)-TPA [endoplasmic reticulum] + ATP [endoplasmic reticulum] + CoA [endoplasmic reticulum]. (reversible) (No5), encoded by ACSL5.
- 0.0095785 prot_O95573 [extracellular] + pmet_HMR_3000 [endoplasmic reticulum] → (6Z,9Z,12Z,15Z,18Z)-tetracosapentaenoyl-CoA [endoplasmic reticulum] + AMP [endoplasmic reticulum] + PPi [endoplasmic reticulum]. (No2), encoded by ACSL3.
- 0.0095785 prot_O14975 [extracellular] + pmet_HMR_3000 [endoplasmic reticulum] → (6Z,9Z,12Z,15Z,18Z)-tetracosapentaenoyl-CoA [endoplasmic reticulum] + AMP [endoplasmic reticulum] + PPi [endoplasmic reticulum]. (No3), encoded by SLC27A2.
- 0.0095785 prot_P33121 [extracellular] + pmet_HMR_3000 [endoplasmic reticulum] → (6Z,9Z,12Z,15Z,18Z)-tetracosapentaenoyl-CoA [endoplasmic reticulum] + AMP [endoplasmic reticulum] + PPi [endoplasmic reticulum]. (No4), encoded by ACSL1.
- 0.0095785 prot_Q9ULC5 [extracellular] + pmet_HMR_3000 [endoplasmic reticulum] → (6Z,9Z,12Z,15Z,18Z)-tetracosapentaenoyl-CoA [endoplasmic reticulum] + AMP [endoplasmic reticulum] + PPi [endoplasmic reticulum]. (No5), encoded by ACSL5.
- (4Z,7Z,10Z,13Z,16Z)-DPA + ATP + CoA → pmet_HMR_3001 in the endoplasmic reticulum. (arm), encoded by ACSL4 or ACSL3 or SLC27A2 or ACSL1 or ACSL5.
- 0.0095785 prot_O60488 [extracellular] + pmet_HMR_3001 [endoplasmic reticulum] → (4Z,7Z,10Z,13Z,16Z)-docosapentaenoyl-CoA [endoplasmic reticulum] + AMP [endoplasmic reticulum] + PPi [endoplasmic reticulum]. (No1), encoded by ACSL4.
- (4Z,7Z,10Z,13Z,16Z)-docosapentaenoyl-CoA + AMP + PPi → pmet_HMR_3001_REV in the endoplasmic reticulum. (reversible) (arm), encoded by ACSL4 or ACSL3 or SLC27A2 or ACSL1 or ACSL5.
- 0.00023148 prot_O60488 [extracellular] + pmet_HMR_3001_REV [endoplasmic reticulum] → (4Z,7Z,10Z,13Z,16Z)-DPA [endoplasmic reticulum] + ATP [endoplasmic reticulum] + CoA [endoplasmic reticulum]. (reversible) (No1), encoded by ACSL4.
- 0.00023148 prot_O95573 [extracellular] + pmet_HMR_3001_REV [endoplasmic reticulum] → (4Z,7Z,10Z,13Z,16Z)-DPA [endoplasmic reticulum] + ATP [endoplasmic reticulum] + CoA [endoplasmic reticulum]. (reversible) (No2), encoded by ACSL3.
- 0.00023148 prot_O14975 [extracellular] + pmet_HMR_3001_REV [endoplasmic reticulum] → (4Z,7Z,10Z,13Z,16Z)-DPA [endoplasmic reticulum] + ATP [endoplasmic reticulum] + CoA [endoplasmic reticulum]. (reversible) (No3), encoded by SLC27A2.
- 0.00023148 prot_P33121 [extracellular] + pmet_HMR_3001_REV [endoplasmic reticulum] → (4Z,7Z,10Z,13Z,16Z)-DPA [endoplasmic reticulum] + ATP [endoplasmic reticulum] + CoA [endoplasmic reticulum]. (reversible) (No4), encoded by ACSL1.
- 0.00023148 prot_Q9ULC5 [extracellular] + pmet_HMR_3001_REV [endoplasmic reticulum] → (4Z,7Z,10Z,13Z,16Z)-DPA [endoplasmic reticulum] + ATP [endoplasmic reticulum] + CoA [endoplasmic reticulum]. (reversible) (No5), encoded by ACSL5.
- 0.0095785 prot_O95573 [extracellular] + pmet_HMR_3001 [endoplasmic reticulum] → (4Z,7Z,10Z,13Z,16Z)-docosapentaenoyl-CoA [endoplasmic reticulum] + AMP [endoplasmic reticulum] + PPi [endoplasmic reticulum]. (No2), encoded by ACSL3.
- 0.0095785 prot_O14975 [extracellular] + pmet_HMR_3001 [endoplasmic reticulum] → (4Z,7Z,10Z,13Z,16Z)-docosapentaenoyl-CoA [endoplasmic reticulum] + AMP [endoplasmic reticulum] + PPi [endoplasmic reticulum]. (No3), encoded by SLC27A2.
- 0.0095785 prot_P33121 [extracellular] + pmet_HMR_3001 [endoplasmic reticulum] → (4Z,7Z,10Z,13Z,16Z)-docosapentaenoyl-CoA [endoplasmic reticulum] + AMP [endoplasmic reticulum] + PPi [endoplasmic reticulum]. (No4), encoded by ACSL1.
- 0.0095785 prot_Q9ULC5 [extracellular] + pmet_HMR_3001 [endoplasmic reticulum] → (4Z,7Z,10Z,13Z,16Z)-docosapentaenoyl-CoA [endoplasmic reticulum] + AMP [endoplasmic reticulum] + PPi [endoplasmic reticulum]. (No5), encoded by ACSL5.
- (11Z,14Z)-eicosadienoic acid + ATP + CoA → pmet_HMR_3002 in the endoplasmic reticulum. (arm), encoded by ACSL4 or ACSL3 or SLC27A2 or ACSL1 or ACSL5.
- 0.0095785 prot_O60488 [extracellular] + pmet_HMR_3002 [endoplasmic reticulum] → (11Z,14Z)-eicosadienoyl-CoA [endoplasmic reticulum] + AMP [endoplasmic reticulum] + PPi [endoplasmic reticulum]. (No1), encoded by ACSL4.
- (11Z,14Z)-eicosadienoyl-CoA + AMP + PPi → pmet_HMR_3002_REV in the endoplasmic reticulum. (reversible) (arm), encoded by ACSL4 or ACSL3 or SLC27A2 or ACSL1 or ACSL5.
- 0.00023148 prot_O60488 [extracellular] + pmet_HMR_3002_REV [endoplasmic reticulum] → (11Z,14Z)-eicosadienoic acid [endoplasmic reticulum] + ATP [endoplasmic reticulum] + CoA [endoplasmic reticulum]. (reversible) (No1), encoded by ACSL4.
- 0.00023148 prot_O95573 [extracellular] + pmet_HMR_3002_REV [endoplasmic reticulum] → (11Z,14Z)-eicosadienoic acid [endoplasmic reticulum] + ATP [endoplasmic reticulum] + CoA [endoplasmic reticulum]. (reversible) (No2), encoded by ACSL3.
- 0.00023148 prot_O14975 [extracellular] + pmet_HMR_3002_REV [endoplasmic reticulum] → (11Z,14Z)-eicosadienoic acid [endoplasmic reticulum] + ATP [endoplasmic reticulum] + CoA [endoplasmic reticulum]. (reversible) (No3), encoded by SLC27A2.
- 0.00023148 prot_P33121 [extracellular] + pmet_HMR_3002_REV [endoplasmic reticulum] → (11Z,14Z)-eicosadienoic acid [endoplasmic reticulum] + ATP [endoplasmic reticulum] + CoA [endoplasmic reticulum]. (reversible) (No4), encoded by ACSL1.
- 0.00023148 prot_Q9ULC5 [extracellular] + pmet_HMR_3002_REV [endoplasmic reticulum] → (11Z,14Z)-eicosadienoic acid [endoplasmic reticulum] + ATP [endoplasmic reticulum] + CoA [endoplasmic reticulum]. (reversible) (No5), encoded by ACSL5.
- 0.0095785 prot_O95573 [extracellular] + pmet_HMR_3002 [endoplasmic reticulum] → (11Z,14Z)-eicosadienoyl-CoA [endoplasmic reticulum] + AMP [endoplasmic reticulum] + PPi [endoplasmic reticulum]. (No2), encoded by ACSL3.
- 0.0095785 prot_O14975 [extracellular] + pmet_HMR_3002 [endoplasmic reticulum] → (11Z,14Z)-eicosadienoyl-CoA [endoplasmic reticulum] + AMP [endoplasmic reticulum] + PPi [endoplasmic reticulum]. (No3), encoded by SLC27A2.
- 0.0095785 prot_P33121 [extracellular] + pmet_HMR_3002 [endoplasmic reticulum] → (11Z,14Z)-eicosadienoyl-CoA [endoplasmic reticulum] + AMP [endoplasmic reticulum] + PPi [endoplasmic reticulum]. (No4), encoded by ACSL1.
- 0.0095785 prot_Q9ULC5 [extracellular] + pmet_HMR_3002 [endoplasmic reticulum] → (11Z,14Z)-eicosadienoyl-CoA [endoplasmic reticulum] + AMP [endoplasmic reticulum] + PPi [endoplasmic reticulum]. (No5), encoded by ACSL5.
- (13Z,16Z)-docosadienoic acid + ATP + CoA → pmet_HMR_3003 in the endoplasmic reticulum. (arm), encoded by ACSL4 or ACSL3 or SLC27A2 or ACSL1 or ACSL5.
- 0.0095785 prot_O60488 [extracellular] + pmet_HMR_3003 [endoplasmic reticulum] → (13Z,16Z)-docosadienoyl-CoA [endoplasmic reticulum] + AMP [endoplasmic reticulum] + PPi [endoplasmic reticulum]. (No1), encoded by ACSL4.
- (13Z,16Z)-docosadienoyl-CoA + AMP + PPi → pmet_HMR_3003_REV in the endoplasmic reticulum. (reversible) (arm), encoded by ACSL4 or ACSL3 or SLC27A2 or ACSL1 or ACSL5.
- 0.00023148 prot_O60488 [extracellular] + pmet_HMR_3003_REV [endoplasmic reticulum] → (13Z,16Z)-docosadienoic acid [endoplasmic reticulum] + ATP [endoplasmic reticulum] + CoA [endoplasmic reticulum]. (reversible) (No1), encoded by ACSL4.
- 0.00023148 prot_O95573 [extracellular] + pmet_HMR_3003_REV [endoplasmic reticulum] → (13Z,16Z)-docosadienoic acid [endoplasmic reticulum] + ATP [endoplasmic reticulum] + CoA [endoplasmic reticulum]. (reversible) (No2), encoded by ACSL3.
- 0.00023148 prot_O14975 [extracellular] + pmet_HMR_3003_REV [endoplasmic reticulum] → (13Z,16Z)-docosadienoic acid [endoplasmic reticulum] + ATP [endoplasmic reticulum] + CoA [endoplasmic reticulum]. (reversible) (No3), encoded by SLC27A2.
- 0.00023148 prot_P33121 [extracellular] + pmet_HMR_3003_REV [endoplasmic reticulum] → (13Z,16Z)-docosadienoic acid [endoplasmic reticulum] + ATP [endoplasmic reticulum] + CoA [endoplasmic reticulum]. (reversible) (No4), encoded by ACSL1.
- 0.00023148 prot_Q9ULC5 [extracellular] + pmet_HMR_3003_REV [endoplasmic reticulum] → (13Z,16Z)-docosadienoic acid [endoplasmic reticulum] + ATP [endoplasmic reticulum] + CoA [endoplasmic reticulum]. (reversible) (No5), encoded by ACSL5.
- 0.0095785 prot_O95573 [extracellular] + pmet_HMR_3003 [endoplasmic reticulum] → (13Z,16Z)-docosadienoyl-CoA [endoplasmic reticulum] + AMP [endoplasmic reticulum] + PPi [endoplasmic reticulum]. (No2), encoded by ACSL3.
- 0.0095785 prot_O14975 [extracellular] + pmet_HMR_3003 [endoplasmic reticulum] → (13Z,16Z)-docosadienoyl-CoA [endoplasmic reticulum] + AMP [endoplasmic reticulum] + PPi [endoplasmic reticulum]. (No3), encoded by SLC27A2.
- 0.0095785 prot_P33121 [extracellular] + pmet_HMR_3003 [endoplasmic reticulum] → (13Z,16Z)-docosadienoyl-CoA [endoplasmic reticulum] + AMP [endoplasmic reticulum] + PPi [endoplasmic reticulum]. (No4), encoded by ACSL1.
- 0.0095785 prot_Q9ULC5 [extracellular] + pmet_HMR_3003 [endoplasmic reticulum] → (13Z,16Z)-docosadienoyl-CoA [endoplasmic reticulum] + AMP [endoplasmic reticulum] + PPi [endoplasmic reticulum]. (No5), encoded by ACSL5.